Cardiolipin Biosynthesis CL(22:5(4Z,7Z,10Z,13Z,16Z)/22:5(4Z,7Z,10Z,13Z,16Z)/20:4(5Z,8Z,11Z,14Z)/22:5(7Z,10Z,13Z,16Z,19Z)) (SMP0340842)

Organism: Mus musculus
Category: Metabolite Pathway / Metabolic

Reactions among these elements
1. Dihydroxyacetone phosphate + NADH => Glycerol 3-phosphate + NAD; enzyme: Glycerol-3-phosphate dehydrogenase [NAD(+)], cytoplasmic (Gpd1)
2. Osbondoyl-CoA + Glycerol 3-phosphate => Coenzyme A + LysoPA(22:5(4Z,7Z,10Z,13Z,16Z)/0:0); enzyme: Glycerol-3-phosphate acyltransferase (Gpam)
3. LysoPA(22:5(4Z,7Z,10Z,13Z,16Z)/0:0) + Osbondoyl-CoA => PA(22:5(4Z,7Z,10Z,13Z,16Z)/22:5(4Z,7Z,10Z,13Z,16Z)) + Coenzyme A; enzyme: 1-Acyl-sn-glycerol-3-phosphate acyltransferase epsilon (Agpat5)
4. Cytidine triphosphate + PA(22:5(4Z,7Z,10Z,13Z,16Z)/22:5(4Z,7Z,10Z,13Z,16Z)) => Pyrophosphate + CDP-DG(22:5(4Z,7Z,10Z,13Z,16Z)/22:5(4Z,7Z,10Z,13Z,16Z)); enzyme: Phosphatidate cytidylyltransferase 2 (Cds2)
5. CDP-DG(22:5(4Z,7Z,10Z,13Z,16Z)/22:5(4Z,7Z,10Z,13Z,16Z)) + Glycerol 3-phosphate => PGP(22:5(4Z,7Z,10Z,13Z,16Z)/22:5(4Z,7Z,10Z,13Z,16Z)) + Cytidine monophosphate; enzyme: CDP-diacylglycerol--glycerol-3-phosphate 3-phosphatidyltransferase, mitochondrial (Pgs1)

Proteins
Glycerol-3-phosphate dehydrogenase [NAD(+)], cytoplasmic (Gpd1, P13707); Glycerol-3-phosphate dehydrogenase [NAD(+)], cytoplasmic (Gpd1, Q5DTS5); 1-Acyl-sn-glycerol-3-phosphate acyltransferase epsilon (Agpat5, Q9D1E8); 1-acyl-sn-glycerol-3-phosphate acyltransferase epsilon (Agpat5, Q8CGN6); Phosphatidate cytidylyltransferase 2 (Cds2, Q99L43); Phosphatidate cytidylyltransferase 2 (Cds2, Q6NSU1); CDP-diacylglycerol--glycerol-3-phosphate 3-phosphatidyltransferase, mitochondrial (Pgs1, Q8BHF7); CDP-diacylglycerol--glycerol-3-phosphate 3-phosphatidyltransferase, mitochondrial (Pgs1, Q8R4R7); Phosphatidylglycerophosphatase and protein-tyrosine phosphatase 1 (Ptpmt1, Q66GT5); Phosphatidylglycerophosphatase and protein-tyrosine phosphatase 1 (Ptpmt1, Q9D622); Glycerol-3-phosphate acyltransferase; Cardiolipin synthase

Genes in the diagram
Gpam, Crls1

Metabolites
CDP-DG(20:4(5Z,8Z,11Z,14Z)/22:5(7Z,10Z,13Z,16Z,19Z)); CDP-DG(22:5(4Z,7Z,10Z,13Z,16Z)/22:5(4Z,7Z,10Z,13Z,16Z)); Coenzyme A; Cytidine monophosphate; Cytidine triphosphate; Dihydroxyacetone phosphate; Glycerol 3-phosphate; Hydrogen Ion; LysoPA(22:5(4Z,7Z,10Z,13Z,16Z)/0:0); NAD; NADH; Osbondoyl-CoA; PA(22:5(4Z,7Z,10Z,13Z,16Z)/22:5(4Z,7Z,10Z,13Z,16Z)); PG(16:0/16:0); PGP(22:5(4Z,7Z,10Z,13Z,16Z)/22:5(4Z,7Z,10Z,13Z,16Z)); Phosphate; Pyrophosphate; Water

Description
Cardiolipin (CL) is an important component of the inner mitochondrial membrane where it constitutes about 20% of the total lipid composition. It is essential for the optimal function of numerous enzymes that are involved in mitochondrial energy metabolism (Wikipedia). Cardiolipin biosynthesis occurs mainly in the mitochondria, but there also exists an alternative synthesis route for CDP-diacylglycerol that takes place in the endoplasmic reticulum. This second route may supplement this pathway. All membrane-localized enzymes are coloured dark green in the image. First, dihydroxyacetone phosphate (or glycerone phosphate) from glycolysis is used by the cytosolic enzyme glycerol-3-phosphate dehydrogenase [NAD(+)] to synthesize sn-glycerol 3-phosphate. Second, the mitochondrial outer membrane enzyme glycerol-3-phosphate acyltransferase esterifies an acyl-group to the sn-1 position of sn-glycerol 3-phosphate to form 1-acyl-sn-glycerol 3-phosphate (lysophosphatidic acid or LPA). Third, the enzyme 1-acyl-sn-glycerol-3-phosphate acyltransferase converts LPA into phosphatidic acid (PA or 1,2-diacyl-sn-glycerol 3-phosphate) by esterifying an acyl-group to the sn-2 position of the glycerol backbone. PA is then transferred to the inner mitochondrial membrane to continue cardiolipin synthesis. Fourth, magnesium-dependent phosphatidate cytidylyltransferase catalyzes the conversion of PA into CDP-diacylglycerol. Fifth, CDP-diacylglycerol--glycerol-3-phosphate 3-phosphatidyltransferase synthesizes phosphatidylglycerophosphate (PGP). Sixth, phosphatidylglycerophosphatase and protein-tyrosine phosphatase dephosphorylates PGP to form phosphatidylglycerol (PG). Last, cardiolipin synthase catalyzes the synthesis of cardiolipin by transferring a phosphatidyl group from a second CDP-diacylglycerol to PG. It requires a divalent metal cation cofactor.

References
PMID 3027100, PMID 3755721, PMID 3015943, PMID 1721057, PMID 16682971, PMID 16141072